# Biosynthesis of secondary metabolites - Trichoderma reesei QM6a (part 3 of 3)
KEGG pathway tre01110
Organism: Trichoderma reesei QM6a (Eukaryotes > Fungi > Ascomycetes > Sordariomycetes)
Genes are placed on KEGG's reference pathway by orthology. The organism may not use every step.

Further reactions:
L-Ornithine <=> L-Glutamate 5-semialdehyde. L-Ornithine + 2-Oxoglutarate <=> L-Glutamate 5-semialdehyde + L-Glutamate (R00667, EC 2.6.1.13). Catalysed by ornithine--oxo-acid transaminase: TRIREDRAFT_80716.
L-Glutamate 5-semialdehyde <=> L-Glutamyl 5-phosphate. L-Glutamate 5-semialdehyde + Orthophosphate + NADP+ <=> L-Glutamyl 5-phosphate + NADPH + H+ (R03313, EC 1.2.1.41). Catalysed by glutamate-5-semialdehyde dehydrogenase: TRIREDRAFT_1993.
L-Ornithine <=> Putrescine. L-Ornithine <=> Putrescine + CO2 (R00670, EC 4.1.1.17). Catalysed by ornithine decarboxylase: TRIREDRAFT_77119.
N-Methylputrescine <=> 1-Methylpyrrolinium. N-Methylputrescine + Oxygen + H+ <=> 1-Methylpyrrolinium + Hydrogen peroxide + Ammonia (R04027, EC 1.4.3.21). Catalysed by primary-amine oxidase: TRIREDRAFT_121156, TRIREDRAFT_122963.
S-Adenosylmethioninamine + Putrescine <=> Spermidine. S-Adenosylmethioninamine + Putrescine <=> 5'-Methylthioadenosine + Spermidine (R01920, EC 2.5.1.16). Catalysed by spermidine synthase: spe3 (TRIREDRAFT_120646).
sn-Glycerol 3-phosphate <=> Glycerone phosphate. sn-Glycerol 3-phosphate + NAD+ <=> Glycerone phosphate + NADH + H+ (R00842, EC 1.1.1.8). Catalysed by glycerol-3-phosphate dehydrogenase (NAD+): gfd1 (TRIREDRAFT_2574).
sn-Glycerol 3-phosphate <=> Glycerone phosphate. sn-Glycerol 3-phosphate + FAD <=> Glycerone phosphate + FADH2 (R00848, EC 1.1.5.3). Catalysed by glycerol-3-phosphate dehydrogenase: TRIREDRAFT_76620.
sn-Glycerol 3-phosphate <=> 1-Acyl-sn-glycerol 3-phosphate. sn-Glycerol 3-phosphate + Acyl-CoA <=> 1-Acyl-sn-glycerol 3-phosphate + CoA (R00851, EC 2.3.1.15). Catalysed by glycerol-3-phosphate O-acyltransferase / dihydroxyacetone phosphate acyltransferase: TRIREDRAFT_109086.
D-Ribulose 5-phosphate <=> D-Xylulose 5-phosphate (R01529, EC 5.1.3.1). Catalysed by ribulose-phosphate 3-epimerase: TRIREDRAFT_56631.
4-Hydroxy-3-polyprenylbenzoate <=> 3,4-Dihydroxy-5-polyprenylbenzoate. 4-Hydroxy-3-polyprenylbenzoate + 2 Reduced [2Fe-2S] ferredoxin + Oxygen + 2 H+ <=> 3,4-Dihydroxy-5-polyprenylbenzoate + 2 Oxidized [2Fe-2S] ferredoxin + H2O (R08770, EC 1.14.15.45). Catalysed by 4-hydroxy-3-polyprenylbenzoate 5-hydroxylase / 2-methoxy-6-polyprenylphenol 4-hydroxylase: TRIREDRAFT_46301.
3,4-Dihydroxy-5-polyprenylbenzoate <=> 3-Methoxy-4-hydroxy-5-polyprenylbenzoate. 3,4-Dihydroxy-5-polyprenylbenzoate + S-Adenosyl-L-methionine <=> 3-Methoxy-4-hydroxy-5-polyprenylbenzoate + S-Adenosyl-L-homocysteine (R08771, EC 2.1.1.114). Catalysed by polyprenyldihydroxybenzoate methyltransferase / 3-demethylubiquinol 3-O-methyltransferase: TRIREDRAFT_123758.
3-Methoxy-4-hydroxy-5-polyprenylbenzoate <=> 2-Polyprenyl-6-methoxyphenol. 3-Methoxy-4-hydroxy-5-polyprenylbenzoate <=> 2-Polyprenyl-6-methoxyphenol + CO2 (R08772, EC 4.1.1.130). Catalysed by 4-hydroxy-3-methoxy-5-polyprenylbenzoate decarboxylase: TRIREDRAFT_106150.
2-Polyprenyl-6-methoxyphenol <=> 2-Polyprenyl-6-methoxy-1,4-benzoquinone. 2-Polyprenyl-6-methoxyphenol + Oxygen <=> 2-Polyprenyl-6-methoxy-1,4-benzoquinone + H2O (R08773, EC 1.14.13.-). Catalysed by 4-hydroxy-3-polyprenylbenzoate 5-hydroxylase / 2-methoxy-6-polyprenylphenol 4-hydroxylase: TRIREDRAFT_46301.
2-Polyprenyl-6-methoxy-1,4-benzoquinone <=> 2-Polyprenyl-3-methyl-6-methoxy-1,4-benzoquinone. 2-Polyprenyl-6-methoxy-1,4-benzoquinone + S-Adenosyl-L-methionine <=> 2-Polyprenyl-3-methyl-6-methoxy-1,4-benzoquinone + S-Adenosyl-L-homocysteine (R08774). Catalysed by 2-methoxy-6-polyprenyl-1,4-benzoquinol methylase: TRIREDRAFT_104609.
2-Polyprenyl-3-methyl-5-hydroxy-6-methoxy-1,4-benzoquinone <=> Ubiquinone. 2-Polyprenyl-3-methyl-5-hydroxy-6-methoxy-1,4-benzoquinone + S-Adenosyl-L-methionine <=> Ubiquinone + S-Adenosyl-L-homocysteine (R08781, EC 2.1.1.64). Catalysed by polyprenyldihydroxybenzoate methyltransferase / 3-demethylubiquinol 3-O-methyltransferase: TRIREDRAFT_123758.
2-Polyprenyl-3-methyl-6-methoxy-1,4-benzoquinone <=> 2-Polyprenyl-3-methyl-5-hydroxy-6-methoxy-1,4-benzoquinone. 2-Polyprenyl-3-methyl-6-methoxy-1,4-benzoquinone + NADH + Oxygen <=> 2-Polyprenyl-3-methyl-5-hydroxy-6-methoxy-1,4-benzoquinone + NAD+ + H2O (R13408, EC 1.14.13.253). Catalysed by 3-demethoxyubiquinone 3-hydroxylase (NADH): TRIREDRAFT_63742.
D-Fructose 6-phosphate <=> D-Fructose 1,6-bisphosphate. ATP + D-Fructose 6-phosphate <=> ADP + D-Fructose 1,6-bisphosphate (R00756, EC 2.7.1.11). Catalysed by 6-phosphofructokinase 1: TRIREDRAFT_2091.
D-Fructose 1,6-bisphosphate <=> Glycerone phosphate + D-Glyceraldehyde 3-phosphate (R01068, EC 4.1.2.13). Catalysed by fructose-bisphosphate aldolase, class II: TRIREDRAFT_122736, TRIREDRAFT_23200.
D-Glyceraldehyde 3-phosphate <=> Glycerone phosphate (R01015, EC 5.3.1.1). Catalysed by triosephosphate isomerase (TIM): TRIREDRAFT_121789, TRIREDRAFT_68606.
D-Glyceraldehyde 3-phosphate <=> 3-Phospho-D-glyceroyl phosphate. D-Glyceraldehyde 3-phosphate + Orthophosphate + NAD+ <=> 3-Phospho-D-glyceroyl phosphate + NADH + H+ (R01061, EC 1.2.1.12). Catalysed by glyceraldehyde 3-phosphate dehydrogenase (phosphorylating): gpd1 (TRIREDRAFT_119735).
D-Glyceraldehyde 3-phosphate + D-Fructose 6-phosphate <=> D-Erythrose 4-phosphate + D-Xylulose 5-phosphate. D-Fructose 6-phosphate + D-Glyceraldehyde 3-phosphate <=> D-Erythrose 4-phosphate + D-Xylulose 5-phosphate (R01067, EC 2.2.1.1). Catalysed by transketolase: TRIREDRAFT_120635.
D-Glyceraldehyde 3-phosphate + Sedoheptulose 7-phosphate <=> D-Xylulose 5-phosphate + D-Ribose 5-phosphate. Sedoheptulose 7-phosphate + D-Glyceraldehyde 3-phosphate <=> D-Ribose 5-phosphate + D-Xylulose 5-phosphate (R01641, EC 2.2.1.1). Catalysed by transketolase: TRIREDRAFT_120635.
D-Ribose 5-phosphate <=> 5-Phospho-alpha-D-ribose 1-diphosphate. ATP + D-Ribose 5-phosphate <=> AMP + 5-Phospho-alpha-D-ribose 1-diphosphate (R01049, EC 2.7.6.1). Catalysed by ribose-phosphate pyrophosphokinase: TRIREDRAFT_22826, TRIREDRAFT_67215, TRIREDRAFT_75079.
D-Ribose 5-phosphate <=> D-Ribulose 5-phosphate (R01056, EC 5.3.1.6). Catalysed by ribose 5-phosphate isomerase A: TRIREDRAFT_120267; ribose 5-phosphate isomerase B: TRIREDRAFT_68585.
D-Glyceraldehyde 3-phosphate + Sedoheptulose 7-phosphate <=> D-Erythrose 4-phosphate + D-Fructose 6-phosphate. Sedoheptulose 7-phosphate + D-Glyceraldehyde 3-phosphate <=> D-Erythrose 4-phosphate + D-Fructose 6-phosphate (R08575, EC 2.2.1.2). Catalysed by transaldolase: TRIREDRAFT_123026, TRIREDRAFT_4744.
D-Fructose 6-phosphate <=> D-Fructose 1,6-bisphosphate. D-Fructose 1,6-bisphosphate + H2O <=> D-Fructose 6-phosphate + Orthophosphate (R00762, EC 3.1.3.11). Catalysed by fructose-1,6-bisphosphatase I: TRIREDRAFT_65508.
L-2-Aminoadipate <=> 2-Oxoadipate. L-2-Aminoadipate + 2-Oxoglutarate <=> 2-Oxoadipate + L-Glutamate (R01939, EC 2.6.1.39). Catalysed by aromatic amino acid aminotransferase I / 2-aminoadipate transaminase: TRIREDRAFT_105978, TRIREDRAFT_57322.
2-Oxoadipate <=> Glutaryl-CoA. 2-Oxoadipate + CoA + NAD+ <=> Glutaryl-CoA + CO2 + NADH + H+ (R01933, EC 1.2.1.-). Catalysed by dihydrolipoyl dehydrogenase: TRIREDRAFT_77373; 2-oxoglutarate dehydrogenase E2 component (dihydrolipoamide succinyltransferase): TRIREDRAFT_3653.
Glutaryl-CoA <=> Crotonoyl-CoA. Glutaryl-CoA + Electron-transferring flavoprotein <=> Crotonoyl-CoA + Reduced electron-transferring flavoprotein + CO2 (R02488, EC 1.3.8.6). Catalysed by glutaryl-CoA dehydrogenase: TRIREDRAFT_123771.
L-2-Aminoadipate <=> L-2-Aminoadipate adenylate. L-2-Aminoadipate + ATP <=> L-2-Aminoadipate adenylate + Diphosphate (R03098, EC 1.2.1.95). Catalysed by L-2-aminoadipate reductase: TRIREDRAFT_4117.
L-2-Aminoadipate adenylate <=> alpha-Aminoadipoyl-S-acyl enzyme. L-2-Aminoadipate adenylate + Holo-Lys2 <=> alpha-Aminoadipoyl-S-acyl enzyme + AMP (R04863, EC 1.2.1.95). Catalysed by L-2-aminoadipate reductase: TRIREDRAFT_4117.
alpha-Aminoadipoyl-S-acyl enzyme <=> L-2-Aminoadipate 6-semialdehyde. alpha-Aminoadipoyl-S-acyl enzyme + NADPH + H+ <=> L-2-Aminoadipate 6-semialdehyde + Holo-Lys2 + NADP+ (R04390, EC 1.2.1.95). Catalysed by L-2-aminoadipate reductase: TRIREDRAFT_4117.
N6-(L-1,3-Dicarboxypropyl)-L-lysine <=> L-Lysine. N6-(L-1,3-Dicarboxypropyl)-L-lysine + NAD+ + H2O <=> L-Lysine + 2-Oxoglutarate + NADH + H+ (R00715, EC 1.5.1.7). Catalysed by saccharopine dehydrogenase (NAD+, L-lysine forming): TRIREDRAFT_119788.
L-2-Aminoadipate 6-semialdehyde <=> N6-(L-1,3-Dicarboxypropyl)-L-lysine. N6-(L-1,3-Dicarboxypropyl)-L-lysine + NADP+ + H2O <=> L-Glutamate + L-2-Aminoadipate 6-semialdehyde + NADPH + H+ (R02315, EC 1.5.1.10). Catalysed by saccharopine dehydrogenase (NADP+, L-glutamate forming): TRIREDRAFT_123631.
Cephalosporin C <=> (7R)-7-(5-Carboxy-5-oxopentanoyl)aminocephalosporinate. Cephalosporin C + H2O + Oxygen <=> (7R)-7-(5-Carboxy-5-oxopentanoyl)aminocephalosporinate + Ammonia + Hydrogen peroxide (R07400, EC 1.4.3.3). Catalysed by D-amino-acid oxidase: TRIREDRAFT_2521, TRIREDRAFT_68956.
S-Adenosyl-L-methionine <=> S-Adenosylmethioninamine. S-Adenosyl-L-methionine + H+ <=> S-Adenosylmethioninamine + CO2 (R00178, EC 4.1.1.50). Catalysed by S-adenosylmethionine decarboxylase: TRIREDRAFT_77309.
L-Arginine <=> Urea + L-Ornithine. L-Arginine + H2O <=> L-Ornithine + Urea (R00551, EC 3.5.3.1). Catalysed by arginase: argi (TRIREDRAFT_123738).
Agmatine <=> N-Carbamoylputrescine. Agmatine + H2O <=> N-Carbamoylputrescine + Ammonia (R01416, EC 3.5.3.12). Catalysed by agmatine deiminase: TRIREDRAFT_80980.
Prephenate <=> 3-(4-Hydroxyphenyl)pyruvate. Prephenate + NADP+ <=> 3-(4-Hydroxyphenyl)pyruvate + CO2 + NADPH + H+ (R01730, EC 1.3.1.13). Catalysed by prephenate dehydrogenase (NADP+): TRIREDRAFT_46545.
Isocitrate <=> 2-Oxoglutarate. Isocitrate + NAD+ <=> 2-Oxoglutarate + CO2 + NADH + H+ (R00709, EC 1.1.1.41). Catalysed by isocitrate dehydrogenase (NAD+): TRIREDRAFT_120378, idh2 (TRIREDRAFT_74983).
Isocitrate <=> Oxalosuccinate. Isocitrate + NADP+ <=> Oxalosuccinate + NADPH + H+ (R01899, EC 1.1.1.42). Catalysed by isocitrate dehydrogenase: TRIREDRAFT_52055.
Oxalosuccinate <=> 2-Oxoglutarate. Oxalosuccinate <=> 2-Oxoglutarate + CO2 (R00268, EC 1.1.1.42). Catalysed by isocitrate dehydrogenase: TRIREDRAFT_52055.
(S)-Malate <=> Fumarate. (S)-Malate <=> Fumarate + H2O (R01082, EC 4.2.1.2). Catalysed by fumarate hydratase, class II: TRIREDRAFT_2745.
D-Glucose 1-phosphate <=> ADP-glucose. ADP-glucose + H2O <=> AMP + D-Glucose 1-phosphate (R00951, EC 3.6.1.21). Catalysed by ADP-sugar diphosphatase: TRIREDRAFT_110293.
D-Glucose 1-phosphate <=> alpha-D-Glucose 6-phosphate (R00959, EC 5.4.2.2). Catalysed by phosphoglucomutase: TRIREDRAFT_21836.
alpha-D-Glucose 6-phosphate <=> beta-D-Glucose 6-phosphate (R02739, EC 5.1.3.15, 5.3.1.9). Catalysed by glucose-6-phosphate 1-epimerase: TRIREDRAFT_22415; glucose-6-phosphate isomerase: TRIREDRAFT_5776.
beta-D-Glucose 6-phosphate <=> D-Glucono-1,5-lactone 6-phosphate. beta-D-Glucose 6-phosphate + NADP+ <=> D-Glucono-1,5-lactone 6-phosphate + NADPH + H+ (R02736, EC 1.1.1.363, 1.1.1.49). Catalysed by glucose-6-phosphate 1-dehydrogenase: zwf1 (TRIREDRAFT_75769).
D-Glucono-1,5-lactone 6-phosphate <=> 6-Phospho-D-gluconate. D-Glucono-1,5-lactone 6-phosphate + H2O <=> 6-Phospho-D-gluconate (R02035, EC 3.1.1.31). Catalysed by 6-phosphogluconolactonase: TRIREDRAFT_73903.
6-Phospho-D-gluconate <=> D-Ribulose 5-phosphate. 6-Phospho-D-gluconate + NADP+ <=> D-Ribulose 5-phosphate + CO2 + NADPH + H+ (R01528, EC 1.1.1.44). Catalysed by 6-phosphogluconate dehydrogenase: pgd1 (TRIREDRAFT_72685).
6-Phospho-D-gluconate <=> D-Ribulose 5-phosphate. 6-Phospho-D-gluconate + NAD+ <=> D-Ribulose 5-phosphate + CO2 + NADH + H+ (R10221, EC 1.1.1.343). Catalysed by 6-phosphogluconate dehydrogenase: pgd1.
beta-D-Glucose 6-phosphate <=> D-Glucono-1,5-lactone 6-phosphate. beta-D-Glucose 6-phosphate + NAD+ <=> D-Glucono-1,5-lactone 6-phosphate + NADH + H+ (R10907, EC 1.1.1.363). Catalysed by glucose-6-phosphate 1-dehydrogenase: zwf1.
alpha-D-Glucose 6-phosphate <=> beta-D-Fructose 6-phosphate (R02740, EC 5.3.1.9). Catalysed by glucose-6-phosphate isomerase: TRIREDRAFT_5776.
alpha-D-Glucose 6-phosphate <=> D-Fructose 6-phosphate (R13199, EC 5.3.1.9). Catalysed by glucose-6-phosphate isomerase: TRIREDRAFT_5776.
D-Glucose 1-phosphate <=> D-Glucose 6-phosphate (R08639, EC 5.4.2.2). Catalysed by phosphoglucomutase: TRIREDRAFT_21836.
D-Glucose 6-phosphate <=> D-Glucose. ATP + D-Glucose <=> ADP + D-Glucose 6-phosphate (R00299, EC 2.7.1.1). Catalysed by hexokinase: hxk1 (TRIREDRAFT_73665), TRIREDRAFT_79677, TRIREDRAFT_80231.
D-Glucono-1,5-lactone <=> D-Gluconic acid. D-Glucono-1,5-lactone + H2O <=> D-Gluconic acid (R01519, EC 3.1.1.17). Catalysed by gluconolactonase: TRIREDRAFT_62581.
D-Gluconic acid <=> 6-Phospho-D-gluconate. ATP + D-Gluconic acid <=> ADP + 6-Phospho-D-gluconate (R01737, EC 2.7.1.12). Catalysed by gluconokinase: TRIREDRAFT_56934, TRIREDRAFT_62091.
D-Glucose 6-phosphate <=> D-Fructose 6-phosphate (R00771, EC 5.3.1.9). Catalysed by glucose-6-phosphate isomerase: TRIREDRAFT_5776.
D-Glucose 6-phosphate <=> 1D-myo-Inositol 3-phosphate (R07324, EC 5.5.1.4). Catalysed by myo-inositol-1-phosphate synthase: ino1 (TRIREDRAFT_79059).
1D-myo-Inositol 3-phosphate <=> myo-Inositol. 1D-myo-Inositol 3-phosphate + H2O <=> myo-Inositol + Orthophosphate (R01187, EC 3.1.3.25). Catalysed by myo-inositol-1(or 4)-monophosphatase: TRIREDRAFT_63006.
Starch <=> D-Glucose 1-phosphate. Starch + Orthophosphate <=> Amylose + D-Glucose 1-phosphate (R02111, EC 2.4.1.1). Catalysed by glycogen phosphorylase: gph1 (TRIREDRAFT_120198); glycogen debranching enzyme: TRIREDRAFT_57128.
Starch <=> Maltose + Dextrin. Starch <=> Dextrin + Maltose (R02112, EC 3.2.1.1). Catalysed by alpha-amylase: TRIREDRAFT_105956.
Maltodextrin <=> Maltose. Maltodextrin + H2O <=> Maltose (R11262, EC 3.2.1.1). Catalysed by alpha-amylase: TRIREDRAFT_105956.
alpha,alpha-Trehalose <=> D-Glucose. alpha,alpha-Trehalose + H2O <=> 2 D-Glucose (R00010, EC 3.2.1.28). Catalysed by alpha,alpha-trehalase: TRIREDRAFT_120676, TRIREDRAFT_123226; alpha,alpha-trehalase: TRIREDRAFT_123456.
L-Homoserine <=> O-Succinyl-L-homoserine. Succinyl-CoA + L-Homoserine <=> CoA + O-Succinyl-L-homoserine (R01777, EC 2.3.1.46). Catalysed by homoserine O-acetyltransferase/O-succinyltransferase: TRIREDRAFT_123633.
O-Succinyl-L-homoserine <=> Succinate + L-Cystathionine. O-Succinyl-L-homoserine + L-Cysteine <=> L-Cystathionine + Succinate (R03260, EC 2.5.1.48). Catalysed by cystathionine gamma-synthase: TRIREDRAFT_3641, TRIREDRAFT_68036.
Succinate <=> Succinyl-CoA. GTP + Succinate + CoA <=> GDP + Orthophosphate + Succinyl-CoA (R00432, EC 6.2.1.4). Catalysed by succinyl-CoA synthetase alpha subunit: TRIREDRAFT_2223, TRIREDRAFT_22910; succinyl-CoA synthetase beta subunit: TRIREDRAFT_103451, TRIREDRAFT_80881.
Succinate <=> Succinyl-CoA. ITP + Succinate + CoA <=> IDP + Orthophosphate + Succinyl-CoA (R00727, EC 6.2.1.4). Catalysed by succinyl-CoA synthetase alpha subunit: TRIREDRAFT_2223, TRIREDRAFT_22910; succinyl-CoA synthetase beta subunit: TRIREDRAFT_103451, TRIREDRAFT_80881.
Succinate <=> Fumarate. Quinone + Succinate <=> Hydroquinone + Fumarate (R02164, EC 1.3.5.1). Catalysed by succinate dehydrogenase (ubiquinone) flavoprotein subunit: TRIREDRAFT_121019; succinate dehydrogenase (ubiquinone) iron-sulfur subunit: TRIREDRAFT_123198; succinate dehydrogenase (ubiquinone) cytochrome b560 subunit: TRIREDRAFT_60089; succinate dehydrogenase (ubiquinone) membrane anchor subunit: TRIREDRAFT_22707.
L-Threonine <=> Glycine. L-Threonine <=> Glycine + Acetaldehyde (R00751, EC 4.1.2.48). Catalysed by threonine aldolase: TRIREDRAFT_123223, TRIREDRAFT_77647.
L-Threonine <=> 2-Oxobutanoate. L-Threonine <=> 2-Oxobutanoate + Ammonia (R00996, EC 4.3.1.19). Catalysed by threonine dehydratase: TRIREDRAFT_4064, TRIREDRAFT_54128; L-serine/L-threonine ammonia-lyase: TRIREDRAFT_53091.
dTDP-L-rhamnose <=> dTDP-4-oxo-6-deoxy-D-glucose. dTDP-L-rhamnose + NADP+ <=> dTDP-4-oxo-6-deoxy-D-glucose + NADPH + H+ (R08935, EC 1.1.1.-). Catalysed by 3,5-epimerase/4-reductase: TRIREDRAFT_64836.
Fe-coproporphyrin III <=> Coproporphyrin III. Fe-coproporphyrin III + 2 H+ <=> Coproporphyrin III + Fe2+ (R11329, EC 4.99.1.9). Catalysed by protoporphyrin/coproporphyrin ferrochelatase: TRIREDRAFT_78582.
Aminofructose 6-phosphate <=> Iminoerythrose 4-phosphate. Aminofructose 6-phosphate + D-Ribose 5-phosphate <=> Iminoerythrose 4-phosphate + Sedoheptulose 7-phosphate (R06590, EC 2.2.1.1). Catalysed by transketolase: TRIREDRAFT_120635.
Cadaverine <=> 5-Aminopentanal. Cadaverine + H2O + Oxygen <=> 5-Aminopentanal + Ammonia + Hydrogen peroxide (R06740, EC 1.4.3.21). Catalysed by primary-amine oxidase: TRIREDRAFT_121156, TRIREDRAFT_122963.
AMP <=> ADP. ADP + H2O <=> AMP + Orthophosphate (R00122, EC 3.6.1.5). Catalysed by Golgi apyrase: trre33435.
AMP <=> ADP. ATP + AMP <=> 2 ADP (R00127, EC 2.7.4.3). Catalysed by adenylate kinase: TRIREDRAFT_120539; adenylate kinase: TRIREDRAFT_80499.
AMP <=> IMP. AMP + H2O <=> IMP + Ammonia (R00181, EC 3.5.4.6). Catalysed by AMP deaminase: amp4 (TRIREDRAFT_35522), TRIREDRAFT_67484.
IMP <=> 1-(5'-Phosphoribosyl)-5-formamido-4-imidazolecarboxamide. IMP + H2O <=> 1-(5'-Phosphoribosyl)-5-formamido-4-imidazolecarboxamide (R01127, EC 3.5.4.10). Catalysed by phosphoribosylaminoimidazolecarboxamide formyltransferase / IMP cyclohydrolase: TRIREDRAFT_75506.
IMP <=> Xanthosine 5'-phosphate. IMP + NAD+ + H2O <=> Xanthosine 5'-phosphate + NADH + H+ (R01130, EC 1.1.1.205). Catalysed by IMP dehydrogenase: TRIREDRAFT_79545.
AMP <=> ADP. Nucleoside triphosphate + AMP <=> NDP + ADP (R00333, EC 2.7.4.10). Catalysed by nucleoside-triphosphate--adenylate kinase: TRIREDRAFT_81260.
L-Asparagine <=> L-Aspartate. L-Asparagine + H2O <=> L-Aspartate + Ammonia (R00485, EC 3.5.1.1). Catalysed by L-asparaginase: TRIREDRAFT_81454.
Sulfate <=> Adenylyl sulfate. ATP + Sulfate <=> Diphosphate + Adenylyl sulfate (R00529, EC 2.7.7.4). Catalysed by sulfate adenylyltransferase: TRIREDRAFT_47066.
L-Asparagine <=> L-Aspartate. ATP + L-Aspartate + L-Glutamine + H2O <=> AMP + Diphosphate + L-Asparagine + L-Glutamate (R00578, EC 6.3.5.4). Catalysed by asparagine synthase (glutamine-hydrolysing): asn1 (TRIREDRAFT_79037).
N-Acetylornithine <=> L-Ornithine. N-Acetylornithine + H2O <=> Acetate + L-Ornithine (R00669, EC 3.5.1.16). Catalysed by acetylornithine deacetylase: TRIREDRAFT_40199.
Ethanol <=> Acetaldehyde. Ethanol + NADP+ <=> Acetaldehyde + NADPH + H+ (R00746, EC 1.1.1.2). Catalysed by alcohol dehydrogenase (NADP+): TRIREDRAFT_106493, TRIREDRAFT_58412, TRIREDRAFT_77770, TRIREDRAFT_77806.
Ethanol <=> Acetaldehyde. Ethanol + NAD+ <=> Acetaldehyde + NADH + H+ (R00754, EC 1.1.1.1). Catalysed by S-(hydroxymethyl)glutathione dehydrogenase / alcohol dehydrogenase: fld1 (TRIREDRAFT_22633); alcohol dehydrogenase, propanol-preferring: TRIREDRAFT_107852, TRIREDRAFT_66827, TRIREDRAFT_68590, TRIREDRAFT_80920.
5-Phosphoribosylamine <=> 5-Phospho-alpha-D-ribose 1-diphosphate. 5-Phosphoribosylamine + Diphosphate + L-Glutamate <=> L-Glutamine + 5-Phospho-alpha-D-ribose 1-diphosphate + H2O (R01072, EC 2.4.2.14). Catalysed by amidophosphoribosyltransferase: TRIREDRAFT_120952.
L-Leucine <=> 4-Methyl-2-oxopentanoate. L-Leucine + 2-Oxoglutarate <=> 4-Methyl-2-oxopentanoate + L-Glutamate (R01090, EC 2.6.1.42). Catalysed by branched-chain amino acid aminotransferase: TRIREDRAFT_123820, TRIREDRAFT_45459, TRIREDRAFT_75294.
Butanoyl-CoA <=> Crotonoyl-CoA. Butanoyl-CoA + FAD <=> FADH2 + Crotonoyl-CoA (R01175, EC 1.3.8.7). Catalysed by acyl-CoA dehydrogenase: TRIREDRAFT_106885, TRIREDRAFT_3464; short-chain 2-methylacyl-CoA dehydrogenase: TRIREDRAFT_75175.
alpha-D-Glucose <=> beta-D-Glucose (R01602, EC 5.1.3.3). Catalysed by aldose 1-epimerase: TRIREDRAFT_120784, TRIREDRAFT_121661.
beta-D-Glucose <=> beta-D-Glucose 6-phosphate. ATP + beta-D-Glucose <=> ADP + beta-D-Glucose 6-phosphate (R01600, EC 2.7.1.1). Catalysed by hexokinase: hxk1, TRIREDRAFT_79677, TRIREDRAFT_80231.
Apo-[acyl-carrier protein] <=> Acyl-carrier protein. CoA + Apo-[acyl-carrier protein] <=> Adenosine 3',5'-bisphosphate + Acyl-carrier protein (R01625, EC 2.7.8.7). Catalysed by holo-[acyl-carrier protein] synthase: TRIREDRAFT_56081.
alpha-D-Glucose <=> alpha-D-Glucose 6-phosphate. ATP + alpha-D-Glucose <=> ADP + alpha-D-Glucose 6-phosphate (R01786, EC 2.7.1.1). Catalysed by hexokinase: hxk1, TRIREDRAFT_79677, TRIREDRAFT_80231.
Homoisocitrate <=> 2-Oxoadipate. Homoisocitrate + NAD+ <=> 2-Oxoadipate + CO2 + NADH + H+ (R01934, EC 1.1.1.87). Catalysed by homoisocitrate dehydrogenase: TRIREDRAFT_23184.
2-Hexaprenyl-3-methyl-5-hydroxy-6-methoxy-1,4-benzoquinone <=> Ubiquinone-6. 2-Hexaprenyl-3-methyl-5-hydroxy-6-methoxy-1,4-benzoquinone + S-Adenosyl-L-methionine <=> Ubiquinone-6 + S-Adenosyl-L-homocysteine (R02175, EC 2.1.1.64). Catalysed by polyprenyldihydroxybenzoate methyltransferase / 3-demethylubiquinol 3-O-methyltransferase: TRIREDRAFT_123758.
N-Acetylornithine <=> N-Acetyl-L-glutamate 5-semialdehyde. N-Acetylornithine + 2-Oxoglutarate <=> N-Acetyl-L-glutamate 5-semialdehyde + L-Glutamate (R02283, EC 2.6.1.11). Catalysed by acetylornithine aminotransferase: TRIREDRAFT_63180.
Prunasin <=> Mandelonitrile. Prunasin + H2O <=> Mandelonitrile + D-Glucose (R02558, EC 3.2.1.21). Catalysed by beta-glucosidase: TRIREDRAFT_104797, cel3b, TRIREDRAFT_46816, TRIREDRAFT_47268, TRIREDRAFT_66832, TRIREDRAFT_76227, cel3a, cel3c.
Prunasin <=> Amygdalin. Prunasin + D-Glucose <=> Amygdalin + H2O (R02985, EC 3.2.1.21). Catalysed by beta-glucosidase: TRIREDRAFT_104797, cel3b, TRIREDRAFT_46816, TRIREDRAFT_47268, TRIREDRAFT_66832, TRIREDRAFT_76227, cel3a, cel3c.
(S)-3-Hydroxybutanoyl-CoA <=> Crotonoyl-CoA. (S)-3-Hydroxybutanoyl-CoA <=> Crotonoyl-CoA + H2O (R03026, EC 4.2.1.17). Catalysed by enoyl-CoA hydratase: TRIREDRAFT_111085, TRIREDRAFT_120765.
(S)-2-Methylbutanoyl-CoA <=> 2-Methylbut-2-enoyl-CoA. (S)-2-Methylbutanoyl-CoA + Acceptor <=> 2-Methylbut-2-enoyl-CoA + Reduced acceptor (R03172, EC 1.3.8.5, 1.3.8.7). Catalysed by acyl-CoA dehydrogenase: TRIREDRAFT_106885, TRIREDRAFT_3464; short-chain 2-methylacyl-CoA dehydrogenase: TRIREDRAFT_75175.
Links (S)-2-Methylbutanoyl-CoA and CoA. (S)-2-Methylbutanoyl-CoA + Enzyme N6-(dihydrolipoyl)lysine <=> CoA + [Dihydrolipoyllysine-residue (2-methylpropanoyl)transferase] S-(2-methylbutanoyl)dihydrolipoyllysine (R03174, EC 2.3.1.168). Catalysed by 2-oxoisovalerate dehydrogenase E2 component (dihydrolipoyl transacylase): TRIREDRAFT_120473.
Lathosterol <=> 5alpha-Cholest-8-en-3beta-ol (R03353, EC 5.3.3.5). Catalysed by cholestenol Delta-isomerase: TRIREDRAFT_123008, TRIREDRAFT_68843.
5-Phosphoribosylamine <=> 5'-Phosphoribosylglycinamide. ATP + 5-Phosphoribosylamine + Glycine <=> ADP + Orthophosphate + 5'-Phosphoribosylglycinamide (R04144, EC 6.3.4.13). Catalysed by phosphoribosylamine--glycine ligase / phosphoribosylformylglycinamidine cyclo-ligase: TRIREDRAFT_80872.
5'-Phosphoribosylglycinamide <=> 5'-Phosphoribosyl-N-formylglycinamide. 10-Formyltetrahydrofolate + 5'-Phosphoribosylglycinamide <=> Tetrahydrofolate + 5'-Phosphoribosyl-N-formylglycinamide (R04325, EC 2.1.2.2). Catalysed by phosphoribosylglycinamide formyltransferase: TRIREDRAFT_120884.
5'-Phosphoribosyl-N-formylglycinamide <=> 2-(Formamido)-N1-(5'-phosphoribosyl)acetamidine. ATP + 5'-Phosphoribosyl-N-formylglycinamide + L-Glutamine + H2O <=> ADP + Orthophosphate + 2-(Formamido)-N1-(5'-phosphoribosyl)acetamidine + L-Glutamate (R04463, EC 6.3.5.3). Catalysed by phosphoribosylformylglycinamidine synthase: TRIREDRAFT_22799.
2-(Formamido)-N1-(5'-phosphoribosyl)acetamidine <=> Aminoimidazole ribotide. ATP + 2-(Formamido)-N1-(5'-phosphoribosyl)acetamidine <=> ADP + Orthophosphate + Aminoimidazole ribotide (R04208, EC 6.3.3.1). Catalysed by phosphoribosylamine--glycine ligase / phosphoribosylformylglycinamidine cyclo-ligase: TRIREDRAFT_80872.
1-(5-Phospho-D-ribosyl)-5-amino-4-imidazolecarboxylate <=> Aminoimidazole ribotide. 1-(5-Phospho-D-ribosyl)-5-amino-4-imidazolecarboxylate <=> Aminoimidazole ribotide + CO2 (R04209, EC 4.1.1.21). Catalysed by phosphoribosylaminoimidazole carboxylase: TRIREDRAFT_105832.
1-(5-Phospho-D-ribosyl)-5-amino-4-imidazolecarboxylate <=> 1-(5'-Phosphoribosyl)-5-amino-4-(N-succinocarboxamide)-imidazole. ATP + 1-(5-Phospho-D-ribosyl)-5-amino-4-imidazolecarboxylate + L-Aspartate <=> ADP + Orthophosphate + 1-(5'-Phosphoribosyl)-5-amino-4-(N-succinocarboxamide)-imidazole (R04591, EC 6.3.2.6). Catalysed by phosphoribosylaminoimidazole-succinocarboxamide synthase: TRIREDRAFT_43662.
1-(5'-Phosphoribosyl)-5-amino-4-(N-succinocarboxamide)-imidazole <=> 1-(5'-Phosphoribosyl)-5-amino-4-imidazolecarboxamide. 1-(5'-Phosphoribosyl)-5-amino-4-(N-succinocarboxamide)-imidazole <=> Fumarate + 1-(5'-Phosphoribosyl)-5-amino-4-imidazolecarboxamide (R04559, EC 4.3.2.2). Catalysed by adenylosuccinate lyase: TRIREDRAFT_65179.
1-(5'-Phosphoribosyl)-5-amino-4-imidazolecarboxamide <=> 1-(5'-Phosphoribosyl)-5-formamido-4-imidazolecarboxamide. 10-Formyltetrahydrofolate + 1-(5'-Phosphoribosyl)-5-amino-4-imidazolecarboxamide <=> Tetrahydrofolate + 1-(5'-Phosphoribosyl)-5-formamido-4-imidazolecarboxamide (R04560, EC 2.1.2.3). Catalysed by phosphoribosylaminoimidazolecarboxamide formyltransferase / IMP cyclohydrolase: TRIREDRAFT_75506.
(2S,3S)-3-Hydroxy-2-methylbutanoyl-CoA <=> 2-Methylbut-2-enoyl-CoA. (2S,3S)-3-Hydroxy-2-methylbutanoyl-CoA <=> 2-Methylbut-2-enoyl-CoA + H2O (R04204, EC 4.2.1.17). Catalysed by enoyl-CoA hydratase: TRIREDRAFT_111085, TRIREDRAFT_120765.
Homoisocitrate <=> (Z)-But-1-ene-1,2,4-tricarboxylate. Homoisocitrate <=> (Z)-But-1-ene-1,2,4-tricarboxylate + H2O (R04371, EC 4.2.1.36). Catalysed by homoaconitate hydratase: TRIREDRAFT_81570.
Lathosterol <=> 7-Dehydrocholesterol. Lathosterol + 2 Ferrocytochrome b5 + Oxygen + 2 H+ <=> 7-Dehydrocholesterol + 2 Ferricytochrome b5 + 2 H2O (R07215, EC 1.14.19.20). Catalysed by Delta7-sterol 5-desaturase: TRIREDRAFT_78130.
1,7-Dimethylxanthine <=> 1,7-Dimethyluric acid. 1,7-Dimethylxanthine + Oxygen + H2O <=> 1,7-Dimethyluric acid + Hydrogen peroxide (R07977, EC 1.17.3.2). Catalysed by xanthine dehydrogenase/oxidase: TRIREDRAFT_78797.
Very-long-chain (3R)-3-hydroxyacyl-CoA <=> Very-long-chain 3-oxoacyl-CoA. Very-long-chain (3R)-3-hydroxyacyl-CoA + NADP+ <=> Very-long-chain 3-oxoacyl-CoA + NADPH + H+ (R10826, EC 1.1.1.330). Catalysed by 17beta-estradiol 17-dehydrogenase / very-long-chain 3-oxoacyl-CoA reductase: TRIREDRAFT_123627.
Very-long-chain (3R)-3-hydroxyacyl-CoA <=> Very-long-chain trans-2,3-dehydroacyl-CoA. Very-long-chain (3R)-3-hydroxyacyl-CoA <=> Very-long-chain trans-2,3-dehydroacyl-CoA + H2O (R10827, EC 4.2.1.134). Catalysed by very-long-chain (3R)-3-hydroxyacyl-CoA dehydratase: TRIREDRAFT_105055.
Very-long-chain trans-2,3-dehydroacyl-CoA <=> Very-long-chain acyl-CoA. Very-long-chain acyl-CoA + NADP+ <=> Very-long-chain trans-2,3-dehydroacyl-CoA + NADPH + H+ (R10828, EC 1.3.1.93). Catalysed by very-long-chain enoyl-CoA reductase: TRIREDRAFT_105035.
UDP-glucose <=> D-Glucose 1-phosphate. UTP + D-Glucose 1-phosphate <=> Diphosphate + UDP-glucose (R00289, EC 2.7.7.9). Catalysed by UTP--glucose-1-phosphate uridylyltransferase: ugp1 (TRIREDRAFT_43664).
UDP-glucose <=> Amylose. UDP-glucose + Amylose <=> UDP + Amylose (R00292, EC 2.4.1.11). Catalysed by glycogen synthase: gys1 (TRIREDRAFT_44529); glycogenin: TRIREDRAFT_72012.
D-Fructose <=> D-Fructose 6-phosphate. ATP + D-Fructose <=> ADP + D-Fructose 6-phosphate (R00760, EC 2.7.1.1). Catalysed by hexokinase: hxk1, TRIREDRAFT_79677, TRIREDRAFT_80231.
Sucrose <=> D-Fructose. Sucrose + H2O <=> D-Fructose + D-Glucose (R00801, EC 3.2.1.20). Catalysed by alpha-glucosidase: TRIREDRAFT_108477, TRIREDRAFT_82235.
UDP-glucose <=> alpha,alpha'-Trehalose 6-phosphate. UDP-glucose + alpha-D-Glucose 6-phosphate <=> UDP + alpha,alpha'-Trehalose 6-phosphate (R02737, EC 2.4.1.15). Catalysed by trehalose 6-phosphate synthase: TRIREDRAFT_77602; trehalose 6-phosphate synthase/phosphatase: TRIREDRAFT_48707, TRIREDRAFT_73134.
alpha,alpha'-Trehalose 6-phosphate <=> alpha,alpha-Trehalose. alpha,alpha'-Trehalose 6-phosphate + H2O <=> alpha,alpha-Trehalose + Orthophosphate (R02778, EC 3.1.3.12). Catalysed by trehalose 6-phosphate synthase/phosphatase: TRIREDRAFT_48707, TRIREDRAFT_73134.
(S)-3-Methyl-2-oxopentanoic acid + Enzyme N6-(lipoyl)lysine <=> [Dihydrolipoyllysine-residue (2-methylpropanoyl)transferase] S-(2-methylbutanoyl)dihydrolipoyllysine + CO2 (R04225, EC 1.2.4.4). Catalysed by 2-oxoisovalerate dehydrogenase E1 component subunit alpha: TRIREDRAFT_56726; 2-oxoisovalerate dehydrogenase E1 component subunit beta: TRIREDRAFT_122745.
Episterol + 2 Ferrocytochrome b5 + Oxygen + 2 H+ <=> 5,7,24(28)-Ergostatrienol + 2 Ferricytochrome b5 + 2 H2O (R07505). Catalysed by Delta7-sterol 5-desaturase: TRIREDRAFT_78130.
Enzyme N6-(dihydrolipoyl)lysine + NAD+ <=> Enzyme N6-(lipoyl)lysine + NADH + H+ (R07618, EC 1.8.1.4). Catalysed by dihydrolipoyl dehydrogenase: TRIREDRAFT_77373.

Other genes on the map:
TRIREDRAFT_121534: pyruvate decarboxylase [K01568; EC 4.1.1.1]
TRIREDRAFT_59267: pyruvate decarboxylase [K01568; EC 4.1.1.1]
TRIREDRAFT_59081: selenocysteine lyase [K20247; EC 4.4.1.36]
TRIREDRAFT_81522: selenocysteine lyase-like protein [K20247; EC 4.4.1.36]
TRIREDRAFT_75295: glycosyltransferase family 20 [K22337]

Modules complete in this genome:
Valine/isoleucine biosynthesis, pyruvate => valine / 2-oxobutanoate => isoleucine (M00019)
Shikimate pathway, phosphoenolpyruvate + erythrose-4P => chorismate (M00022)
Tryptophan biosynthesis, chorismate => tryptophan (M00023)
Phenylalanine biosynthesis, chorismate => phenylpyruvate => phenylalanine (M00024)
C10-C20 isoprenoid biosynthesis, non-plant eukaryotes (M00367)
Histidine biosynthesis, PRPP => histidine (M00026)
Glyoxylate cycle (M00012)
Ergocalciferol biosynthesis, FPP => ergosterol/ergocalciferol (M00102)
Threonine biosynthesis, aspartate => homoserine => threonine (M00018)
C5 isoprenoid biosynthesis, mevalonate pathway (M00095)
Leucine biosynthesis, 2-oxoisovalerate => 2-oxoisocaproate (M00432)
Heme biosynthesis, animals and fungi, glycine => heme (M00868)
Ergothioneine biosynthesis, fungi, histidine => ergothioneine (M01061)
Ferricrocin biosynthesis, ornithine => ferricrocin (M01070)
Fusarinine C biosynthesis, ornithine => fusarinine C (M01071)
